One subsystem of Lactobacillus plantarum strain 299v (Tjmoutinho/Lactobacillus), a genome-scale metabolic model of Lactiplantibacillus plantarum: 3 reactions and 2 genes.
The model file names no subsystems; reactions are grouped by the subsystem or pathway that their identifiers have in BiGG, VMH, KEGG or MetaCyc, so a group may be only a fragment of its pathway.

1. L-3-Aminobutyryl-CoA ammonia-lyase, EC 4.3.1.14
   L-3-Aminobutyryl-CoA <=> NH3 + H+ + Crotonyl-CoA  (cytosol)
   Genes: 1590_._349_._peg_._1264

2. 6-Amino-2-oxohexanoate cyclation
   2-Oxo-6-aminocaproate => H2O + H+ + delta1-Piperideine-2-carboxylate  (cytosol)

3. N2-(D-1-carboxylethyl)-L-lysine:NADP+ oxidoreductase (L-lysine-forming), EC 1.5.1.16
   H2O + NADP + Lysopine <=> NADPH + Pyruvate + L-Lysine + H+  (cytosol)
   Genes: 1590_._349_._peg_._1230

Genes: 1590_._349_._peg_._1264, 1590_._349_._peg_._1230

Subsystem: Lysine degradation